Cardiolipin Biosynthesis CL(a-13:0/i-21:0/18:2(9Z,11Z)/i-17:0) (SMP0048166, PW049072)

Organism: Homo sapiens
Category: Disease

Description
Cardiolipin (CL) is an important component of the inner mitochondrial membrane where it constitutes about 20% of the total lipid composition. It is essential for the optimal function of numerous enzymes that are involved in mitochondrial energy metabolism. (Wikipedia) Cardiolipin biosynthesis occurs mainly in the mitochondria, but there also exists an alternative synthesis route for CDP-diacylglycerol that takes place in the endoplasmic reticulum. This second route may supplement this pathway. All membrane-localized enzymes are coloured dark green in the image. First, dihydroxyacetone phosphate (or glycerone phosphate) from glycolysis is used by the cytosolic enzyme glycerol-3-phosphate dehydrogenase [NAD(+)] to synthesize sn-glycerol 3-phosphate. Second, the mitochondrial outer membrane enzyme glycerol-3-phosphate acyltransferase esterifies an acyl-group to the sn-1 position of sn-glycerol 3-phosphate to form 1-acyl-sn-glycerol 3-phosphate (lysophosphatidic acid or LPA). Third, the enzyme 1-acyl-sn-glycerol-3-phosphate acyltransferase converts LPA into phosphatidic acid (PA or 1,2-diacyl-sn-glycerol 3-phosphate) by esterifying an acyl-group to the sn-2 position of the glycerol backbone. PA is then transferred to the inner mitochondrial membrane to continue cardiolipin synthesis. Fourth, magnesium-dependent phosphatidate cytidylyltransferase catalyzes the conversion of PA into CDP-diacylglycerol. Fifth, CDP-diacylglycerol--glycerol-3-phosphate 3-phosphatidyltransferase synthesizes phosphatidylglycerophosphate (PGP). Sixth, phosphatidylglycerophosphatase and protein-tyrosine phosphatase dephosphorylates PGP to form phosphatidylglycerol (PG). Last, cardiolipin synthase catalyzes the synthesis of cardiolipin by transferring a phosphatidyl group from a second CDP-diacylglycerol to PG. It requires a divalent metal cation cofactor. Newly synthesized cardiolipins undergo remodeling, a process carried out by the enzyme tafazzin. A mutated tafazzin gene disrupts this post-synthetic remodeling and causes Barth syndrome (BTHS), an X-linked human disease (PMID: 16973164). BTHS patients seem to lack acyl specificity and consequently, many potential cardiolipin species can exist (PMID: 16226238).

Proteins
Phosphatidate cytidylyltransferase 2 (CDS2, O95674); Cardiolipin synthase (CRLS1, Q9UJA2); CDP-diacylglycerol--glycerol-3-phosphate 3-phosphatidyltransferase, mitochondrial (PGS1, Q32NB8); Glycerol-3-phosphate acyltransferase 1, mitochondrial (GPAM, Q9HCL2); Glycerol-3-phosphate dehydrogenase [NAD(+)], cytoplasmic (GPD1, P21695); Phosphatidylglycerophosphatase and protein-tyrosine phosphatase 1 (PTPMT1, Q8WUK0); 1-acyl-sn-glycerol-3-phosphate acyltransferase epsilon (AGPAT5, Q9NUQ2)

Metabolites
Anteisotridecanoyl-CoA; CDP-DG(18:2(9Z,11Z)/i-17:0); CDP-DG(a-13:0/i-21:0); CL(a-13:0/i-21:0/18:2(9Z,11Z)/i-17:0); Coenzyme A; Cytidine monophosphate; Cytidine triphosphate; Dihydroxyacetone phosphate; Glycerol 3-phosphate; Hydrogen Ion; Isoheneicosanoyl-CoA; LPA(a-13:0/0:0); NAD; NADH; PA(a-13:0/i-21:0); PG(a-13:0/i-21:0); PGP(a-13:0/i-21:0); Phosphate; Pyrophosphate; Water

Reactions
1. NADH + Dihydroxyacetone phosphate + Hydrogen Ion => NAD + Glycerol 3-phosphate; catalyst: Glycerol-3-phosphate dehydrogenase [NAD(+)], cytoplasmic (GPD1)
2. Anteisotridecanoyl-CoA + Glycerol 3-phosphate => Coenzyme A + LPA(a-13:0/0:0); catalyst: Glycerol-3-phosphate acyltransferase 1, mitochondrial (GPAM)
3. Isoheneicosanoyl-CoA + LPA(a-13:0/0:0) => Coenzyme A + PA(a-13:0/i-21:0); catalyst: 1-acyl-sn-glycerol-3-phosphate acyltransferase epsilon (AGPAT5)
4. Cytidine triphosphate + PA(a-13:0/i-21:0) => CDP-DG(a-13:0/i-21:0) + Pyrophosphate; catalyst: Phosphatidate cytidylyltransferase 2 (CDS2); EC 2.7.7.41
5. CDP-DG(a-13:0/i-21:0) + Glycerol 3-phosphate => Cytidine monophosphate + PGP(a-13:0/i-21:0); catalyst: CDP-diacylglycerol--glycerol-3-phosphate 3-phosphatidyltransferase, mitochondrial (PGS1); EC 2.7.8.5
6. PGP(a-13:0/i-21:0) + Water => PG(a-13:0/i-21:0) + Phosphate; catalyst: Phosphatidylglycerophosphatase and protein-tyrosine phosphatase 1 (PTPMT1)
7. PG(a-13:0/i-21:0) + CDP-DG(18:2(9Z,11Z)/i-17:0) => Cytidine monophosphate + CL(a-13:0/i-21:0/18:2(9Z,11Z)/i-17:0); catalyst: Cardiolipin synthase (CRLS1)

Linked pathways
Glycolysis via Dihydroxyacetone phosphate

References
PMID 16678169, PMID 21173190, PMID 22409430, PMID 18238778, PMID 16460752, PMID 24549054, PMID 7772607, PMID 14702039, PMID 17974005